Cardiolipin Biosynthesis CL(18:2(9Z,12Z)/16:0/16:0/16:1(9Z)) (SMP0216838)

Organism: Homo sapiens
Category: Metabolic

Description:
Cardiolipin (CL) is an important component of the inner mitochondrial membrane where it constitutes about 20% of the total lipid composition. It is essential for the optimal function of numerous enzymes that are involved in mitochondrial energy metabolism (Wikipedia). Cardiolipin biosynthesis occurs mainly in the mitochondria, but there also exists an alternative synthesis route for CDP-diacylglycerol that takes place in the endoplasmic reticulum. This second route may supplement this pathway. All membrane-localized enzymes are coloured dark green in the image. First, dihydroxyacetone phosphate (or glycerone phosphate) from glycolysis is used by the cytosolic enzyme glycerol-3-phosphate dehydrogenase [NAD(+)] to synthesize sn-glycerol 3-phosphate. Second, the mitochondrial outer membrane enzyme glycerol-3-phosphate acyltransferase esterifies an acyl-group to the sn-1 position of sn-glycerol 3-phosphate to form 1-acyl-sn-glycerol 3-phosphate (lysophosphatidic acid or LPA). Third, the enzyme 1-acyl-sn-glycerol-3-phosphate acyltransferase converts LPA into phosphatidic acid (PA or 1,2-diacyl-sn-glycerol 3-phosphate) by esterifying an acyl-group to the sn-2 position of the glycerol backbone. PA is then transferred to the inner mitochondrial membrane to continue cardiolipin synthesis. Fourth, magnesium-dependent phosphatidate cytidylyltransferase catalyzes the conversion of PA into CDP-diacylglycerol. Fifth, CDP-diacylglycerol--glycerol-3-phosphate 3-phosphatidyltransferase synthesizes phosphatidylglycerophosphate (PGP). Sixth, phosphatidylglycerophosphatase and protein-tyrosine phosphatase dephosphorylates PGP to form phosphatidylglycerol (PG). Last, cardiolipin synthase catalyzes the synthesis of cardiolipin by transferring a phosphatidyl group from a second CDP-diacylglycerol to PG. It requires a divalent metal cation cofactor.

References:
PMID 16678169, PMID 21173190, PMID 22409430, PMID 16460752, PMID 24549054, PMID 7772607, PMID 14702039, PMID 17974005